One subsystem of KBase model GCF_000225325.1, a genome-scale metabolic model of Fructilactobacillus sanfranciscensis TMW 1.1304: 6 reactions and 6 genes.
The model file names no subsystems; reactions are grouped by the subsystem or pathway that their identifiers have in BiGG, VMH, KEGG or MetaCyc, so a group may be only a fragment of its pathway.

reaction | equation | compartment | EC | gene rule | PMID
hydrogenase (ubiquinone-8: 2 protons) | 2 H+ [cytosol] + H2 [cytosol] + Ubiquinone-8 [cytosol] ⇌ 2 H+ [extracellular space] + Ubiquinol-8 [cytosol] | several | 1.18.99.1 | LSA_RS03465 | -
quinone reductase | NADH + H+ + 2-Demethylmenaquinone 8 → NAD + 2-Demethylmenaquinol 8 | cytosol | 1.6.5.2, 1.6.5.3 | LSA_RS03470 | -
lactate oxidation | L-Lactate + Ubiquinone-8 → Pyruvate + Ubiquinol-8 | cytosol | 1.1.2.3 | LSA_RS06545 and LSA_RS02320 and LSA_RS05810 | -
NADH dehydrogenase (menaquinone-8 & 0 protons) | NADH + H+ + Menaquinone 8 → NAD + Menaquinol 8 | cytosol | 1.6.5.3 | LSA_RS03470 | -
cytochrome oxidase bd (menaquinol-8: 2 protons) | 0.5 O2 [cytosol] + 2 H+ [cytosol] + Menaquinol 8 [cytosol] → H2O [cytosol] + 2 H+ [extracellular space] + Menaquinone 8 [cytosol] | several | - | LSA_RS03465 or LSA_RS03460 | -
L-Lactate dehydrogenase (menaquinone) | L-Lactate + Menaquinone 8 → Pyruvate + Menaquinol 8 | cytosol | 1.1.2.3 | LSA_RS06545 and LSA_RS02320 and LSA_RS05810 | -

Subsystem: Oxidative Phosphorylation